Cardiolipin Biosynthesis CL(8:0/10:0/13:0/i-22:0) (SMP0226241)

Organism: Homo sapiens
Category: Metabolite Pathway / Metabolic

Summary:
Cardiolipin (CL) is an important component of the inner mitochondrial membrane where it constitutes about 20% of the total lipid composition. It is essential for the optimal function of numerous enzymes that are involved in mitochondrial energy metabolism (Wikipedia). Cardiolipin biosynthesis occurs mainly in the mitochondria, but there also exists an alternative synthesis route for CDP-diacylglycerol that takes place in the endoplasmic reticulum. This second route may supplement this pathway. All membrane-localized enzymes are coloured dark green in the image. First, dihydroxyacetone phosphate (or glycerone phosphate) from glycolysis is used by the cytosolic enzyme glycerol-3-phosphate dehydrogenase [NAD(+)] to synthesize sn-glycerol 3-phosphate. Second, the mitochondrial outer membrane enzyme glycerol-3-phosphate acyltransferase esterifies an acyl-group to the sn-1 position of sn-glycerol 3-phosphate to form 1-acyl-sn-glycerol 3-phosphate (lysophosphatidic acid or LPA). Third, the enzyme 1-acyl-sn-glycerol-3-phosphate acyltransferase converts LPA into phosphatidic acid (PA or 1,2-diacyl-sn-glycerol 3-phosphate) by esterifying an acyl-group to the sn-2 position of the glycerol backbone. PA is then transferred to the inner mitochondrial membrane to continue cardiolipin synthesis. Fourth, magnesium-dependent phosphatidate cytidylyltransferase catalyzes the conversion of PA into CDP-diacylglycerol. Fifth, CDP-diacylglycerol--glycerol-3-phosphate 3-phosphatidyltransferase synthesizes phosphatidylglycerophosphate (PGP). Sixth, phosphatidylglycerophosphatase and protein-tyrosine phosphatase dephosphorylates PGP to form phosphatidylglycerol (PG). Last, cardiolipin synthase catalyzes the synthesis of cardiolipin by transferring a phosphatidyl group from a second CDP-diacylglycerol to PG. It requires a divalent metal cation cofactor.

Reactions among these elements:
1. Dihydroxyacetone phosphate + NADH => Glycerol 3-phosphate + NAD; catalyst: Glycerol-3-phosphate dehydrogenase [NAD(+)], cytoplasmic (GPD1)
2. Octanoyl-CoA + Glycerol 3-phosphate => Coenzyme A + LysoPA(8:0/0:0); catalyst: Glycerol-3-phosphate acyltransferase (GPAM)

Proteins:
Glycerol-3-phosphate dehydrogenase [NAD(+)], cytoplasmic (GPD1, P21695); 1-Acyl-sn-glycerol-3-phosphate acyltransferase epsilon (AGPAT5, Q9NUQ2); Phosphatidate cytidylyltransferase 2 (CDS2, O95674); CDP-diacylglycerol--glycerol-3-phosphate 3-phosphatidyltransferase, mitochondrial (PGS1, Q32NB8); Phosphatidylglycerophosphatase and protein-tyrosine phosphatase 1 (PTPMT1, Q8WUK0); Cardiolipin synthase (CRLS1, Q9UJA2); Glycerol-3-phosphate acyltransferase

Genes in the diagram:
GPAM

Metabolites:
Coenzyme A; Cytidine monophosphate; Cytidine triphosphate; Decanoyl-CoA; Dihydroxyacetone phosphate; Glycerol 3-phosphate; Hydrogen Ion; LysoPA(8:0/0:0); NAD; NADH; Octanoyl-CoA; PA(8:0/10:0); PG(16:0/16:0); Phosphate; Pyrophosphate; Water

References:
PMID 16678169, PMID 21173190, PMID 22409430, PMID 18238778, PMID 16460752, PMID 24549054, PMID 7772607, PMID 14702039, PMID 17974005